Phenylalanine metabolism in Lactobacillus sp. UMNPBX18
Subsystem of Lactobacillus sp. UMNPBX18 (Tjmoutinho/Lactobacillus), a genome-scale metabolic model of Lactobacillus sp. UMNPBX18. It holds 3 reactions and 3 genes.
The model file names no subsystems; reactions are grouped by the subsystem or pathway that their identifiers have in BiGG, VMH, KEGG or MetaCyc, so a group may be only a fragment of its pathway.

1. 2-phenylacetamide amidohydrolase (rxn01843_c), EC 3.5.1.4
   H2O + H+ + 2-Phenylacetamide <-> NH3 + PACT  (cytosol)
   Genes: 2042029_._3_._peg_._1997

2. acetaldehyde:NAD+ oxidoreductase (CoA-acetylating) (rxn00171_c), EC 1.2.1.10
   NAD + CoA + Acetaldehyde <-> NADH + Acetyl-CoA + H+  (cytosol)
   Genes: 2042029_._3_._peg_._2217

3. (S)-3-hydroxyacyl-CoA:NAD+ oxidoreductase (rxn04750_c), EC 1.1.1.157, 1.1.1.35
   NAD + 4 H+ + (3S)-3-Hydroxyadipyl-CoA <-> NADH + 3-Oxoadipyl-CoA  (cytosol)
   Genes: 2042029_._3_._peg_._1606 or 2042029_._3_._peg_._1606